One subsystem of all_models_refined (auz107/DS_Lab), a genome-scale metabolic model of Aspergillus oryzae: 19 reactions.

Boundary reactions, no compartment, enters the system: (S)-malate_C4H6O5; 2-oxoglutarate_C5H6O5; citrate_C6H8O7; fumarate_C4H4O4; isocitrate_C6H8O7; itaconate_C5H6O4; oxalate_C2H2O4; oxaloacetate_C4H4O5; pyruvate_C3H4O3; succinate_C4H6O4; acetate_C2H4O2; formate_CH2O2; D-galactonate_C6H12O7; D-galacturonate_C6H10O7; D-gluconate_C6H12O7; (R)-lactate_C3H6O3; (S)-lactate_C3H6O3; tartrate_C4H5O6; propionate_C3H6O2.

Subsystem: Uptake reactions (Acids)